A KEGG organism pathway
Organism: Xanthomonas euvesicatoria pv. vesicatoria (Prokaryotes > Bacteria > other Gammaproteobacteria > Xanthomonas)
Derived from the reference map by orthology, which does not show that the pathway is active here.

Reaction sequence 1 (genes listed for only part of it)
1) L-Tryptophan => L-Formylkynurenine. L-Tryptophan + Oxygen <=> L-Formylkynurenine (R00678, EC 1.13.11.11). Catalysed by tryptophan 2,3-dioxygenase: XCV0478.
2) L-Formylkynurenine => L-Kynurenine. Reaction R01959. No gene is listed for this step.
3) L-Kynurenine => 3-Hydroxy-L-kynurenine. L-Kynurenine + Oxygen + NADPH + H+ <=> 3-Hydroxy-L-kynurenine + NADP+ + H2O (R01960, EC 1.14.13.9). Catalysed by kynurenine 3-monooxygenase: XCV1641.
4) 3-Hydroxy-L-kynurenine => 3-Hydroxyanthranilate. 3-Hydroxy-L-kynurenine + H2O <=> 3-Hydroxyanthranilate + L-Alanine (R02668, EC 3.7.1.3). Catalysed by kynureninase: XCV1642.
5) 3-Hydroxyanthranilate => 2-Amino-3-carboxymuconate semialdehyde. 3-Hydroxyanthranilate + Oxygen <=> 2-Amino-3-carboxymuconate semialdehyde (R02665, EC 1.13.11.6). Catalysed by 3-hydroxyanthranilate 3,4-dioxygenase: XCV1645.
6) 2-Amino-3-carboxymuconate semialdehyde => 2-Aminomuconate semialdehyde. Reaction R04323. No gene is listed for this step.
7) 2-Aminomuconate semialdehyde => 2-Aminomuconate. Reaction R03889. No gene is listed for this step.

Further reactions
  3-Hydroxyanthranilate => Cinnavalininate. 2 3-Hydroxyanthranilate + 4 Oxygen <=> Cinnavalininate + 2 Superoxide + 2 Hydrogen peroxide + 2 H+ (R02670, EC 1.11.1.21, 1.11.1.6). Catalysed by catalase: katE (XCV1240), catB (XCV4122), srpA (XCV4083); catalase-peroxidase: katG (XCV1350).
  Indole-3-acetaldehyde => Indole-3-acetate. Indole-3-acetaldehyde + NAD+ + H2O <=> Indole-3-acetate + NADH + H+ (R02678, EC 1.2.1.3). Catalysed by aldehyde dehydrogenase (NAD+): XCV0917, XCV4345.
  (Indol-3-yl)acetamide => Indole-3-acetate. (Indol-3-yl)acetamide + H2O <=> Indole-3-acetate + Ammonia (R03096, EC 3.5.1.4). Catalysed by amidase: XCV1030.
  L-Formylkynurenine => Formylanthranilate. L-Formylkynurenine + H2O <=> Formylanthranilate + L-Alanine (R03936, EC 3.7.1.3). Catalysed by kynureninase: XCV1642.
  L-Kynurenine => Anthranilate. L-Kynurenine + H2O <=> Anthranilate + L-Alanine (R00987, EC 3.7.1.3). Catalysed by kynureninase: XCV1642.
  3-Hydroxykynurenamine => 4,8-Dihydroxyquinoline. 3-Hydroxykynurenamine + Oxygen <=> 4,8-Dihydroxyquinoline + Ammonia + Hydrogen peroxide (R04907, EC 1.4.3.4). Catalysed by monoamine oxidase: XCV3541.
  2-Oxoadipate => Glutaryl-CoA. 2-Oxoadipate + CoA + NAD+ <=> Glutaryl-CoA + CO2 + NADH + H+ (R01933, EC 1.2.1.-). Catalysed by dihydrolipoyl dehydrogenase: XCV2303, lpd (XCV1576), lpdA (XCV3777); 2-oxoglutarate dehydrogenase E2 component (dihydrolipoamide succinyltransferase): sucB (XCV1577).
  Glutaryl-CoA => Crotonoyl-CoA. Glutaryl-CoA + Electron-transferring flavoprotein <=> Crotonoyl-CoA + Reduced electron-transferring flavoprotein + CO2 (R02488, EC 1.3.8.6). Catalysed by glutaryl-CoA dehydrogenase: XCV1529.
  Crotonoyl-CoA => (S)-3-Hydroxybutanoyl-CoA. (S)-3-Hydroxybutanoyl-CoA <=> Crotonoyl-CoA + H2O (R03026, EC 4.2.1.17). Catalysed by 3-hydroxyacyl-CoA dehydrogenase / enoyl-CoA hydratase / 3-hydroxybutyryl-CoA epimerase: fadB (XCV1369).
  (S)-3-Hydroxybutanoyl-CoA => Acetoacetyl-CoA. (S)-3-Hydroxybutanoyl-CoA + NAD+ <=> Acetoacetyl-CoA + NADH + H+ (R01975, EC 1.1.1.35). Catalysed by 3-hydroxyacyl-CoA dehydrogenase / enoyl-CoA hydratase / 3-hydroxybutyryl-CoA epimerase: fadB.
  Acetoacetyl-CoA => Acetyl-CoA. 2 Acetyl-CoA <=> CoA + Acetoacetyl-CoA (R00238, EC 2.3.1.9). Catalysed by acetyl-CoA C-acetyltransferase: thlA (XCV1401), XCV0198.
  5-Hydroxykynurenamine => 4,6-Dihydroxyquinoline. 5-Hydroxykynurenamine + H2O + Oxygen <=> 4,6-Dihydroxyquinoline + Ammonia + Hydrogen peroxide + H2O (R04908, EC 1.4.3.4). Catalysed by monoamine oxidase: XCV3541.
  Serotonin => 5-Hydroxyindoleacetaldehyde. Serotonin + H2O + Oxygen <=> 5-Hydroxyindoleacetaldehyde + Ammonia + Hydrogen peroxide (R02908, EC 1.4.3.4). Catalysed by monoamine oxidase: XCV3541.
  5-Hydroxyindoleacetaldehyde => 5-Hydroxyindoleacetate. 5-Hydroxyindoleacetaldehyde + NAD+ + H2O <=> 5-Hydroxyindoleacetate + H+ + NADH (R04903, EC 1.2.1.3). Catalysed by aldehyde dehydrogenase (NAD+): XCV0917, XCV4345.
  Tryptamine => Indole-3-acetaldehyde. Tryptamine + H2O + Oxygen <=> Indole-3-acetaldehyde + Ammonia + Hydrogen peroxide (R02173, EC 1.4.3.4). Catalysed by monoamine oxidase: XCV3541.

Name of this pathway: Tryptophan metabolism - Xanthomonas euvesicatoria pv. vesicatoria
KEGG pathway xcv00380
Class: Metabolism > Amino acid metabolism
